SRR9206317.asm1 (Gibbons-Lab/2021_microbiome_course_data): Central Metabolism
Organism: an organism or community that the file does not name
8 reactions and 12 genes.
The model file names no subsystems; reactions are grouped by the subsystem or pathway that their identifiers have in BiGG, VMH, KEGG or MetaCyc, so a group may be only a fragment of its pathway.

- 3-Hydroxypropanal + H+ + NADH <=> 1,3-Propanediol + NAD+ in the cytosol. 1,3-propanediol dehydrogenase (EC 1.1.1.202), encoded by k141_38_211.
- FAD + Glycerol 3-phosphate <=> Dihydroxyacetone phosphate + FADH2 in the cytosol. Glycerol-3-phosphate dehydrogenase (FAD) (EC 1.1.5.3, 1.1.99.5), encoded by k141_60_122.
- Butanoyl-CoA <=> Isobutyryl-CoA in the cytosol. Isobutyryl-CoA mutase (EC 5.4.99.13), encoded by k141_60_20.
- Myo-Inositol + NAD+ => 2-Inosose + H+ + NADH in the cytosol. Inositol 2-dehydrogenase (EC 1.1.1.18), encoded by k141_0_46 or k141_6_197 or k141_6_199.
- Acetoacetate + Succinyl-CoA <=> Acetoacetyl-CoA + Succinate in the cytosol. 3-oxoacid CoA-transferase (Succinyl-CoA: acetoacetate) (EC 2.8.3.5), encoded by k141_31_4 or k141_33_127.
- 2 H+ [periplasm] + Menaquinone 8 [cytosol] + Succinate [cytosol] => Fumarate [cytosol] + 2 H+ [cytosol] + Menaquinol 8 [cytosol]. Fumarate reductase / succinate dehydrogenase (irreversible) (periplasmic, membrane potential dissipating), encoded by k141_0_71 and k141_0_72 and k141_0_73.
- ATP + Phosphate + Pyruvate => AMP + H+ + Phosphoenolpyruvate + Diphosphate in the cytosol. Pyruvate,phosphate dikinase. (EC 2.7.9.1), encoded by k141_11_2.
- Vinylacetyl-CoA <=> Crotonoyl-CoA in the cytosol. Vinylacetyl-CoA Delta-isomerase (EC 5.3.3.3), no gene assigned.